Methane metabolism in Streptobacillus moniliformis
Subsystem of 34105.52 (emmamglass/PATHGENN), a genome-scale metabolic model of Streptobacillus moniliformis. It holds 4 reactions and 4 genes.
The model file names no subsystems; reactions are grouped by the subsystem or pathway that their identifiers have in BiGG, VMH, KEGG or MetaCyc, so a group may be only a fragment of its pathway.
Gene identifiers with a prefix, such as pgi:PG_0425, appear to be sequence matches in KEGG and can belong to other species.

1. S-FORMYLGLUTATHIONE-HYDROLASE-RXN, EC 3.1.2.12
   S-Formylglutathione + H2O ⇌ GSH + Formate + H+  (cytosol)
   Genes: pgi:PG_0425

2. Fructose-Bisphosphate Aldolase, Putative, EC 4.1.2.13
   Glycerone-phosphate + Glyceraldehyde3-phosphate ⇌ D-fructose-1,6-bisphosphate  (cytosol)
   Genes: smf:Smon_0035

3. Phosphofructokinase, EC 2.7.1.11
   ATP + D-fructose-6-phosphate ⇌ D-fructose-1,6-bisphosphate + ADP + H+  (cytosol)
   Genes: smf:Smon_0412

4. Fructose-1,6-Bisphosphatase, Putative / D-Fructose-1,6-Bisphosphate 1-Phosphohydrolase, Putative / Fbpase, Putative, EC 3.1.3.11
   H2O + D-fructose-1,6-bisphosphate ⇌ Phosphate + D-fructose-6-phosphate  (cytosol)
   Genes: smf:Smon_0291

Genes: smf:Smon_0412, pgi:PG_0425, smf:Smon_0291, smf:Smon_0035